AGORA2 Lactobacillus iners SPIN 2503V10 D: Ubiquinone and other terpenoid-quinone biosynthesis
Organism: Lactobacillus iners SPIN 2503V10 D
12 reactions.
Reactions are grouped by the subsystem they have in other AGORA2 strains.

reaction | equation | compartment | EC | gene rule | PMID
HBZOPT: Hydroxybenzoate octaprenyltransferase | 4-hydroxybenzoate + all-trans-Octaprenyl diphosphate → 3-Octaprenyl-4-hydroxybenzoate + Diphosphate | cytoplasm | 2.5.1.39 | - | -
OPHBDC: Octaprenyl-hydroxybenzoate decarboxylase | 3-Octaprenyl-4-hydroxybenzoate + proton → 2-Octaprenylphenol + Carbon dioxide | cytoplasm | 4.1.1.- | - | -
OPHHX3: 2-Octaprenylphenol hydroxylase (anaerobic) | 2-Octaprenylphenol + 2 ATP + 3 Water + Nicotinamide adenine dinucleotide → 2-Octaprenyl-6-hydroxyphenol + 2 ADP + 3 proton + Nicotinamide adenine dinucleotide - reduced + 2 hydrogenphosphate | cytoplasm | - | - | -
OHPHM: 2-octaprenyl-6-hydroxyphenol methylase | 2-Octaprenyl-6-hydroxyphenol + S-Adenosyl-L-methionine → 2-Octaprenyl-6-methoxyphenol + S-Adenosyl-L-homocysteine + proton | cytoplasm | 2.1.1.222, 2.1.1.64 | - | -
OMPHHX3: 2-octaprenyl-6-methoxyphenol hydroxylase (anaerobic) | 2-Octaprenyl-6-methoxyphenol + 2 ATP + 3 Water + Nicotinamide adenine dinucleotide → 2-Octaprenyl-6-methoxy-1,4-benzoquinol + 2 ADP + 3 proton + Nicotinamide adenine dinucleotide - reduced + 2 hydrogenphosphate | cytoplasm | 1.14.13.- | - | -
OMBZLM: 2-Octaprenyl-6-methoxy-benzoquinol methylase | 2-Octaprenyl-6-methoxy-1,4-benzoquinol + S-Adenosyl-L-methionine → 2-Octaprenyl-3-methyl-6-methoxy- 1,4-benzoquinol + S-Adenosyl-L-homocysteine + proton | cytoplasm | 2.1.1.201 | - | -
OMMBLHX3: 2-Octaprenyl-3-methyl-6-methoxy-1,4-benzoquinol hydroxylase (anaerobic) | 2-Octaprenyl-3-methyl-6-methoxy- 1,4-benzoquinol + 2 ATP + 3 Water + Nicotinamide adenine dinucleotide → 2-Octaprenyl-3-methyl-5-hydroxy-6-methoxy-1,4-benzoquinol + 2 ADP + 3 proton + Nicotinamide adenine dinucleotide - reduced + 2 hydrogenphosphate | cytoplasm | 1.14.13.- | - | -
DMQMT: 3-Dimethylubiquinonol 3-methyltransferase | 2-Octaprenyl-3-methyl-5-hydroxy-6-methoxy-1,4-benzoquinol + S-Adenosyl-L-methionine → S-Adenosyl-L-homocysteine + proton + Ubiquinol-8 | cytoplasm | 2.1.1.64 | - | -
AMMQT7rev: S-adenosylmethione:2-demthylmenaquinone methyltransferase (menaquinone 7), reversed | S-Adenosyl-L-homocysteine + proton + Menaquinone 7 → 2-Demethylmenaquinone 7 + S-Adenosyl-L-methionine | cytoplasm | 2.1.1.163 | - | -
DHNAOT7: 1,4-dihydroxy-2-naphthoate polyprenyltransferase | 2-Demethylmenaquinone 7 + Carbon dioxide + Nicotinamide adenine dinucleotide - reduced + Diphosphate → 1,4-Dihydroxy-2-naphthoate + all-trans-Heptaprenyl diphosphate + Nicotinamide adenine dinucleotide | cytoplasm | 2.5.1.74 | - | -
DHNAOT4: 1,4-dihydroxy-2-naphthoate octaprenyltransferase | 1,4-Dihydroxy-2-naphthoate + proton + all-trans-Octaprenyl diphosphate → 2-Demethylmenaquinol 8 + Carbon dioxide + Diphosphate | cytoplasm | 2.5.1.74 | - | -
AMMQT8: S-adenosylmethione:2-demthylmenaquinone methyltransferase (menaquinone 8) | 2-Demethylmenaquinone 8 + S-Adenosyl-L-methionine → S-Adenosyl-L-homocysteine + proton + Menaquinone 8 | cytoplasm | - | - | -